Path2Models BMID000000140284: Glutathione metabolism
Organism: Brevundimonas subvibrioides (strain ATCC 15264 / DSM 4735 / LMG 14903 / NBRC 16000 / CB 81)
20 reactions and 28 genes.
The model assigns no subsystems; reactions are grouped by the KEGG pathway of their KEGG reaction, so a group may be only a fragment of its pathway. Arrows are two-way because the pipeline did not curate directions.

1. D-glucose-6-phosphate:NADP+ 1-oxidoreductase (MNXR2456_i), EC 1.1.1.49
   H(+) + 6-O-phosphono-D-glucono-1,5-lactone + NADPH <-> NADP(+) + beta-D-glucose 6-phosphate(2-)  (intracellular)
   Genes: Bresu_1037 or MetaCyc_GHJJ_1049_MONOMER
   KEGG R00835, R02736

2. Isocitrate:NADP+ oxidoreductase (decarboxylating) (MNXR31729_i), EC 1.1.1.42
   CO(2) + 2-oxoglutarate + NADPH <-> NADP(+) + isocitrate(3-)  (intracellular)
   Genes: Bresu_1170
   KEGG R00267

3. glutathione:NADP+ oxidoreductase (MNXR2826_i), EC 1.6.4.2, 1.8.1.7
   H(+) + glutathione disulfide(2-) + NADPH <-> NADP(+) + 2 glutathione  (intracellular)
   Genes: Bresu_1570 or MetaCyc_GHJJ_1586_MONOMER
   KEGG R00115

4. glutathione:hydrogen-peroxide oxidoreductase (MNXR2828_i), EC 1.11.1.9
   hydrogen peroxide + 2 glutathione <-> glutathione disulfide(2-) + 2 H2O  (intracellular)
   Genes: Bresu_1986
   KEGG R00274

5. gamma-L-glutamyl-L-cysteine:glycine ligase (ADP-forming) (MNXR2832_i), EC 6.3.2.3
   H(+) + glutathione + ADP + phosphate <-> glycine + ATP + L-gamma-glutamyl-L-cysteinate(1-)  (intracellular)
   Genes: Bresu_0515 or MetaCyc_GHJJ_518_MONOMER
   KEGG R00497

6. L-glutamate:L-cysteine gamma-ligase (ADP-forming) (MNXR32879_i), EC 6.3.2.2
   H(+) + L-gamma-glutamyl-L-cysteinate(1-) + ADP + phosphate <-> ATP + L-cysteine zwitterion + L-glutamate  (intracellular)
   Genes: Bresu_0826 or MetaCyc_GHJJ_838_MONOMER
   KEGG R00894

7. L-cysteinylglycine dipeptidase (MNXR718_i), EC 3.4.11.1, 3.4.11.2, 3.4.11.23, 3.4.13.-, 3.4.13.18, 3.4.13.3
   H2O + L-cysteinylglycine <-> glycine + L-cysteine zwitterion  (intracellular)
   Genes: Bresu_0600 or Bresu_2579
   KEGG R00899

8. R04951 (MNXR15854_i), EC 3.4.11.1, 3.4.11.2, 3.4.11.23, 3.4.13.-
   H2O + R-S-Cysteinylglycine <-> S-alkyl-L-cysteine + glycine  (intracellular)
   Genes: Bresu_0600 or Bresu_2579
   KEGG R04951

9. (5-Glutamyl)-peptide:amino-acid 5-glutamyltransferase (MNXR48635_i), EC 2.3.2.2
   H2O + R-S-Glutathione <-> H(+) + R-S-Cysteinylglycine + L-glutamate  (intracellular)
   Genes: Bresu_0718
   KEGG R03916

10. glutathione gamma-glutamylaminopeptidase (MNXR31648_i), EC 2.3.2.2, 3.4.11.4, 3.4.19.13
   H2O + glutathione <-> L-cysteinylglycine + L-glutamate  (intracellular)
   Genes: Bresu_0718
   KEGG R00494

11. glutathione:L-amino-acid 5-glutamyltransferase (MNXR54737_i), EC 2.3.2.2
   H(+) + an L-amino acid + glutathione <-> 5-L-glutamyl amino acid + L-cysteinylglycine  (intracellular)
   Genes: Bresu_0718 or MetaCyc_GHJJ_726_MONOMER
   KEGG R01262

12. (5-L-Glutamyl)-L-amino-acid 5-glutamyltransferase (cyclizing) (MNXR54280_i), EC 2.3.2.4
   H(+) + an L-amino acid + 5-oxo-L-prolinate <-> 5-L-glutamyl amino acid  (intracellular)
   KEGG R03749

13. 5-oxo-L-proline amidohydrolase (ATP-hydrolysing) (MNXR33124_i), EC 3.5.2.9
   2 H2O + ATP + 5-oxo-L-prolinate <-> H(+) + ADP + L-glutamate + phosphate  (intracellular)
   KEGG R00251

14. RX:glutathione R-transferase (MNXR51629_i), EC 2.5.1.18
   hexyl group + R-S-Glutathione <-> glutathione + RX  (intracellular)
   Genes: Bresu_0584 or Bresu_0759 or Bresu_0984 or Bresu_1320 or Bresu_1535 or Bresu_2300 or Bresu_2574 or Bresu_3132 or Bresu_3143
   KEGG R03522

15. gamma-L-glutamyl-L-cysteinyl-glycine:spermidine ligase (ADP-forming) (MNXR2823_i), EC 6.3.1.8, 6.3.1.9
   H(+) + glutathionylspermidinium(2+) + ADP + phosphate <-> spermidine(3+) + ATP + glutathione  (intracellular)
   Genes: MetaCyc_GHJJ_3014_MONOMER
   KEGG R01917

16. S-adenosylmethioninamine:putrescine 3-aminopropyltransferase (MNXR4892_i), EC 2.5.1.16
   H(+) + spermidine(3+) + 5'-S-methyl-5'-thioadenosine <-> putrescine + S-adenosylmethioninaminium  (intracellular)
   Genes: MetaCyc_GHJJ_1801_MONOMER
   KEGG R01920

17. S-adenosylmethioninamine:spermidine 3-aminopropyltransferase (MNXR4895_i), EC 2.5.1.16, 2.5.1.22
   H(+) + 5'-S-methyl-5'-thioadenosine + spermine(4+) <-> spermidine(3+) + S-adenosylmethioninaminium  (intracellular)
   Genes: MetaCyc_GHJJ_1801_MONOMER
   KEGG R02869

18. L-ornithine carboxy-lyase (putrescine-forming) (MNXR3986_i), EC 4.1.1.17
   H(+) + L-ornithinium(1+) <-> putrescine + CO(2)  (intracellular)
   Genes: Bresu_3251
   KEGG R00670

19. 6-phospho-D-gluconate:NADP+ 2-oxidoreductase (decarboxylating) (MNXR2793_i), EC 1.1.1.-, 1.1.1.44
   CO(2) + D-ribulose 5-phosphate(2-) + NADPH <-> 6-phosphonatooxy-D-gluconate + NADP(+)  (intracellular)
   Genes: MetaCyc_GHJJ_2148_MONOMER or MetaCyc_GHJJ_1897_MONOMER
   KEGG R01528

20. 6-phospho-D-gluconate:NADP+ 2-oxidoreductase (MNXR4191_i), EC 1.1.1.43
   H(+) + 6-phospho-2-dehydro-D-gluconate(3-) + NADPH <-> 6-phosphonatooxy-D-gluconate + NADP(+)  (intracellular)
   Genes: MetaCyc_GHJJ_2148_MONOMER
   KEGG R02034